A KEGG organism pathway
Organism: Vibrio sp. STUT-A11 (Prokaryotes > Bacteria > other Gammaproteobacteria > Vibrio)
Derived from the reference map by orthology, which does not show that the pathway is active here.
Only part of this genome's gene assignments is listed here.

Reaction sequence 1
1. Betaine => N,N-Dimethylglycine. Betaine + NADH + H+ + Oxygen <=> N,N-Dimethylglycine + NAD+ + Formaldehyde + H2O (R13016, EC 1.14.13.251). Catalysed by glycine betaine monooxygenase B: gbcB_1 (VspSTUT11_14360), gbcB_2 (VspSTUT11_45440).
2. N,N-Dimethylglycine => Sarcosine. N,N-Dimethylglycine + 2 Oxidized ferredoxin + H2O <=> Sarcosine + Formaldehyde + 2 Reduced ferredoxin + 2 H+ (R13028, EC 1.5.7.3). Catalysed by N,N-dimethylglycine/sarcosine dehydrogenase: dgcA (VspSTUT11_45590).
3. Sarcosine => Glycine. Sarcosine + H2O + Oxygen <=> Glycine + Formaldehyde + Hydrogen peroxide (R00610, EC 1.5.3.1). Catalysed by sarcosine oxidase: solA (VspSTUT11_30650); sarcosine oxidase, subunit beta: soxB-1 (VspSTUT11_45420); sarcosine oxidase, subunit delta: soxD (VspSTUT11_45410); sarcosine oxidase, subunit gamma: soxG (VspSTUT11_45390). Alternatively: Sarcosine + Tetrahydrofolate + Oxygen <=> Glycine + 5,10-Methylenetetrahydrofolate + Hydrogen peroxide (R12967, EC 1.5.3.24). Catalysed by sarcosine oxidase, subunit beta: soxB-1; sarcosine oxidase, subunit delta: soxD; sarcosine oxidase, subunit gamma: soxG. Alternatively: Sarcosine + 2 Oxidized ferredoxin + H2O <=> Glycine + Formaldehyde + 2 Reduced ferredoxin + 2 H+ (R13029, EC 1.5.7.3). Catalysed by N,N-dimethylglycine/sarcosine dehydrogenase: dgcA.
4. Glycine <=> L-Serine. 5,10-Methylenetetrahydrofolate + Glycine + H2O <=> Tetrahydrofolate + L-Serine (R00945, EC 2.1.2.1). Catalysed by glycine hydroxymethyltransferase: glyA1 (VspSTUT11_22860), glyA2_1 (VspSTUT11_43770), glyA2_2 (VspSTUT11_45430).
5. L-Serine => Pyruvate. L-Serine <=> Pyruvate + Ammonia (R00220, EC 4.3.1.19). Catalysed by threonine dehydratase: ilvA (VspSTUT11_29520).

Reaction sequence 2 (genes listed for only part of it)
1. L-Aspartate => 4-Phospho-L-aspartate. ATP + L-Aspartate <=> ADP + 4-Phospho-L-aspartate (R00480, EC 2.7.2.4). Catalysed by bifunctional aspartokinase / homoserine dehydrogenase 1: thrA (VspSTUT11_25170).
2. 4-Phospho-L-aspartate => L-Aspartate 4-semialdehyde. L-Aspartate 4-semialdehyde + Orthophosphate + NADP+ <=> 4-Phospho-L-aspartate + NADPH + H+ (R02291, EC 1.2.1.11). Catalysed by aspartate-semialdehyde dehydrogenase: asd_1 (VspSTUT11_07780), asd_2 (VspSTUT11_08270).
3. L-Aspartate 4-semialdehyde => L-2,4-Diaminobutanoate. Reaction R06977.
4. L-2,4-Diaminobutanoate => N(gamma)-Acetyldiaminobutyrate. L-2,4-Diaminobutanoate + Acetyl-CoA <=> N(gamma)-Acetyldiaminobutyrate + CoA (R06978, EC 2.3.1.178). Catalysed by L-2,4-diaminobutyric acid acetyltransferase: ectA (VspSTUT11_16700).
5. N(gamma)-Acetyldiaminobutyrate => Ectoine. N(gamma)-Acetyldiaminobutyrate <=> H2O + Ectoine (R06979, EC 4.2.1.108). Catalysed by L-ectoine synthase: ectC (VspSTUT11_16680).

Reaction sequence 3 (genes listed for only part of it)
1. L-Aspartate => 4-Phospho-L-aspartate. Reaction R00480 (thrA), as in step 1 of reaction sequence 2.
2. 4-Phospho-L-aspartate => L-Aspartate 4-semialdehyde. Reaction R02291 (asd_1, asd_2), as in step 2 of reaction sequence 2.
3. L-Aspartate 4-semialdehyde <=> L-Homoserine. L-Homoserine + NAD+ <=> L-Aspartate 4-semialdehyde + NADH + H+ (R01773, EC 1.1.1.3). Catalysed by bifunctional aspartokinase / homoserine dehydrogenase 1: thrA. Alternatively: L-Homoserine + NADP+ <=> L-Aspartate 4-semialdehyde + NADPH + H+ (R01775, EC 1.1.1.3). Catalysed by bifunctional aspartokinase / homoserine dehydrogenase 1: thrA.
4. L-Homoserine => O-Phospho-L-homoserine. ATP + L-Homoserine <=> ADP + O-Phospho-L-homoserine (R01771, EC 2.7.1.39). Catalysed by homoserine kinase: thrB (VspSTUT11_25160).
5. O-Phospho-L-homoserine => L-Threonine. Reaction R01466.

Reaction sequence 4 (genes listed for only part of it)
1. 3-Phospho-D-glycerate <=> 3-Phosphonooxypyruvate. Reaction R01513.
2. 3-Phosphonooxypyruvate <=> O-Phospho-L-serine. O-Phospho-L-serine + 2-Oxoglutarate <=> 3-Phosphonooxypyruvate + L-Glutamate (R04173, EC 2.6.1.52). Catalysed by phosphoserine aminotransferase: serC (VspSTUT11_18170).
3. O-Phospho-L-serine => L-Serine. O-Phospho-L-serine + H2O <=> L-Serine + Orthophosphate (R00582, EC 3.1.3.3). Catalysed by phosphoserine phosphatase: serB (VspSTUT11_05570).

Reaction sequence 5 (genes listed for only part of it)
1. Glycine + Lipoylprotein <=> [Protein]-S8-aminomethyldihydrolipoyllysine + CO2 (R03425, EC 1.4.4.2). Catalysed by glycine cleavage system P protein (glycine dehydrogenase): gcvP (VspSTUT11_43790).
2. [Protein]-S8-aminomethyldihydrolipoyllysine + Tetrahydrofolate => Dihydrolipoylprotein + 5,10-Methylenetetrahydrofolate + Ammonia. Reaction R04125.
3. Dihydrolipoylprotein => Lipoylprotein. Dihydrolipoylprotein + NAD+ <=> Lipoylprotein + NADH + H+ (R03815, EC 1.8.1.4). Catalysed by dihydrolipoyl dehydrogenase: lpd (VspSTUT11_04770).
4. From the substrate of step 2: Glycine + Tetrahydrofolate => Ammonia + 5,10-Methylenetetrahydrofolate. Glycine + Tetrahydrofolate + NAD+ <=> 5,10-Methylenetetrahydrofolate + Ammonia + CO2 + NADH + H+ (R01221, EC 1.4.1.27). Catalysed by glycine cleavage system P protein (glycine dehydrogenase): gcvP; dihydrolipoyl dehydrogenase: lpd; glycine cleavage system H protein: gcvH (VspSTUT11_43780).

Further reactions
L-Aspartate 4-semialdehyde => L-Aspartate. L-Aspartate 4-semialdehyde + NAD+ + H2O <=> L-Aspartate + NADH + H+ (R09805, EC 1.2.1.-). Catalysed by aspartate-semialdehyde dehydrogenase: VspSTUT11_37050.
Betaine aldehyde => Betaine. Betaine aldehyde + NAD+ + H2O <=> Betaine + NADH + 2 H+ (R02565, EC 1.2.1.8). Catalysed by betaine-aldehyde dehydrogenase: betB (VspSTUT11_40080).
Betaine aldehyde => Betaine. Betaine aldehyde + NADP+ + H2O <=> Betaine + NADPH + 2 H+ (R02566, EC 1.2.1.8). Catalysed by betaine-aldehyde dehydrogenase: betB.
L-Threonine <=> Glycine. L-Threonine <=> Glycine + Acetaldehyde (R00751, EC 4.1.2.48). Catalysed by threonine aldolase: VspSTUT11_41960.
Glycine <=> L-2-Amino-3-oxobutanoic acid. Acetyl-CoA + Glycine <=> CoA + L-2-Amino-3-oxobutanoic acid (R00371, EC 2.3.1.29). Catalysed by glycine C-acetyltransferase: kbl (VspSTUT11_35980).
Glycine <=> Glyoxylate. Glycine + 2-Oxoglutarate <=> Glyoxylate + L-Glutamate (R00372, EC 2.6.1.44). Catalysed by alanine-glyoxylate transaminase / serine-glyoxylate transaminase / serine-pyruvate transaminase: VspSTUT11_02870.
Glycine <=> L-Allothreonine. L-Allothreonine <=> Glycine + Acetaldehyde (R06171, EC 4.1.2.48). Catalysed by threonine aldolase: VspSTUT11_41960.
L-Threonine => 2-Oxobutanoate. L-Threonine <=> 2-Oxobutanoate + Ammonia (R00996, EC 4.3.1.19). Catalysed by threonine dehydratase: ilvA.
L-Threonine => L-2-Amino-3-oxobutanoic acid. L-Threonine + NAD+ <=> L-2-Amino-3-oxobutanoic acid + NADH + H+ (R01465, EC 1.1.1.103). Catalysed by threonine 3-dehydrogenase: tdh (VspSTUT11_35990).
L-Serine <=> Hydroxypyruvate. L-Serine + Pyruvate <=> Hydroxypyruvate + L-Alanine (R00585, EC 2.6.1.51). Catalysed by alanine-glyoxylate transaminase / serine-glyoxylate transaminase / serine-pyruvate transaminase: VspSTUT11_02870.
L-Serine <=> Glycine. L-Serine + Glyoxylate <=> Hydroxypyruvate + Glycine (R00588, EC 2.6.1.45). Catalysed by alanine-glyoxylate transaminase / serine-glyoxylate transaminase / serine-pyruvate transaminase: VspSTUT11_02870.
L-Serine <=> D-Serine (R00589, EC 5.1.1.10). Catalysed by amino-acid racemase: ygeA (VspSTUT11_17300).
D-Serine <=> Pyruvate. D-Serine <=> Pyruvate + Ammonia (R00221, EC 4.3.1.18). Catalysed by D-serine dehydratase: dsdA (VspSTUT11_18160).
L-Serine => Phosphatidylserine. CDP-diacylglycerol + L-Serine <=> CMP + Phosphatidylserine (R01800, EC 2.7.8.8). Catalysed by CDP-diacylglycerol---serine O-phosphatidyltransferase: VspSTUT11_01070.
L-Serine => L-Tryptophan. L-Serine + Indoleglycerol phosphate <=> L-Tryptophan + D-Glyceraldehyde 3-phosphate + H2O (R02722, EC 4.2.1.20). Catalysed by tryptophan synthase alpha chain: trpA (VspSTUT11_10420).
2-Phospho-D-glycerate <=> 3-Phospho-D-glycerate (R01518, EC 5.4.2.12). Catalysed by 2,3-bisphosphoglycerate-independent phosphoglycerate mutase: gpmI (VspSTUT11_01860).

This pathway is Glycine, serine and threonine metabolism - Vibrio sp. STUT-A11.
KEGG pathway vib00260
Class: Metabolism > Amino acid metabolism

Modules complete in this genome
Ectoine biosynthesis, aspartate => ectoine (M00033)
Betaine degradation, bacteria, betaine => pyruvate (M00975)
Ectoine degradation, ectoine => aspartate (M00919)
